One subsystem of A549_ATCC_Zielinski_2017_core (PhysiCelldFBA/dfba_sbml_models), a genome-scale metabolic model of Homo sapiens: 12 reactions and 15 genes.
The model file names no subsystems; reactions are grouped by the subsystem or pathway that their identifiers have in BiGG, VMH, KEGG or MetaCyc, so a group may be only a fragment of its pathway.

1. phosphatidate cytidylyltransferase
   CTP + H+ + phosphatidic acid (homo sapiens) -> CDP diacylglycerol (homo sapiens) + Diphosphate  (cytosol)
   Genes: CDS1

2. phosphatidylinositol synthase (Homo sapiens)
   CDP diacylglycerol (homo sapiens) + myo-Inositol <-> CMP + H+ + phosphatidylinositol (homo sapiens)  (cytosol)
   Genes: CDIPT or CDIPT

3. cardiolipin synthase (homo sapiens)
   CDP diacylglycerol (homo sapiens) + phosphatidylglycerol (homo sapiens) -> cardiolipin (homo sapiens) + CMP + H+  (cytosol)
   Genes: CRLS1

4. phosphatidyl-CMP: glycerophosphate phosphatidyltransferase
   CDP diacylglycerol (homo sapiens) + Glycerol 3-phosphate -> CMP + H+ + phosphatidyl glycerol phosphate (homo sapiens)  (cytosol)
   Genes: PGS1

5. Phosphatidylglycerol phosphate phosphatase (homo sapiens)
   H2O + phosphatidyl glycerol phosphate (homo sapiens) -> phosphatidylglycerol (homo sapiens) + Phosphate  (cytosol)

6. glycerol-3-phosphate dehydrogenase (NAD), EC 1.1.1.8, 1.1.1.94
   Dihydroxyacetone phosphate + H+ + NADH -> Glycerol 3-phosphate + NAD+  (cytosol)
   Genes: GPD1

7. Phosphatidylserine decarboxylase
   H+ + phosphatidylserine (homo sapiens) -> CO2 + phosphatidylethanolamine (homo sapiens)  (mitochondrion)
   Genes: PISD

8. choline phosphotransferase
   CDPcholine + diacylglycerol (homo sapiens) -> CMP + H+ + Phosphatidylcholine (homo sapiens)  (cytosol)
   Genes: CEPT1 or CHPT1

9. phospholipase A2
   H2O + Phosphatidylcholine (homo sapiens) -> R total 2 position + H+ + lysophosphatidylcholine (homo sapiens)  (cytosol)
   Genes: PLA2G6 or PLA2G6 or PLA2G2A

10. Phosphatidylserine synthase homo sapiens
   Phosphatidylcholine (homo sapiens) + L-Serine <-> Choline + phosphatidylserine (homo sapiens)  (cytosol)
   Genes: PTDSS1

11. Choline kinase, EC 2.7.1.32
   ATP + Choline -> ADP + Choline phosphate + H+  (cytosol)
   Genes: CHKA or CHKA or CHKB or CHKB

12. choline phosphate cytididyltransferase, EC 2.7.7.15
   Choline phosphate + CTP + H+ -> CDPcholine + Diphosphate  (cytosol)
   Genes: PCYT1A or PCYT1B

Genes: CDIPT, CDS1, CEPT1, CHPT1, PCYT1A, PCYT1B, CHKA, CHKB, CRLS1, GPD1, PGS1, PLA2G6, PLA2G2A, PISD, PTDSS1

Subsystem: Glycerophospholipid metabolism